Pyruvate metabolism in Yersinia pseudotuberculosis serotype O:1b (strain IP 31758)
Subsystem of Path2Models BMID000000141446, a genome-scale metabolic model of Yersinia pseudotuberculosis serotype O:1b (strain IP 31758). It holds 41 reactions and 76 genes.
The model assigns no subsystems; reactions are grouped by the KEGG pathway of their KEGG reaction, so a group may be only a fragment of its pathway. Arrows are two-way because the pipeline did not curate directions.

1. acetyl-CoA:phosphate acetyltransferase, EC 2.3.1.8
   CoA + acetyl phosphate(2-) ⇌ acetyl-CoA(4-) + phosphate  (intracellular)
   Genes: YpsIP31758_1442 or MetaCyc_GH71_1482_MONOMER

2. acetyl-CoA:enzyme N6-(dihydrolipoyl)lysine S-acetyltransferase, EC 2.3.1.12
   dihydrolipoylprotein + acetyl-CoA(4-) ⇌ CoA + [Dihydrolipoyllysine-residue acetyltransferase] S-acetyldihydrolipoyllysine  (intracellular)
   Genes: YpsIP31758_3362 or YpsIP31758_0135 or YpsIP31758_3360 or YpsIP31758_3363

3. R03270, EC 1.2.4.1
   H(+) + [Dihydrolipoyllysine-residue acetyltransferase] S-acetyldihydrolipoyllysine + Thiamine diphosphate ⇌ 2-Hydroxyethyl-ThPP + Enzyme N6-(lipoyl)lysine  (intracellular)
   Genes: YpsIP31758_3363 or YpsIP31758_0135 or YpsIP31758_3360 or YpsIP31758_3362

4. pyruvate:thiamin diphosphate acetaldehydetransferase (decarboxylating), EC 1.2.4.1, 2.2.1.6, 4.1.1.1
   H(+) + H(+) + pyruvate + Thiamine diphosphate ⇌ CO(2) + 2-Hydroxyethyl-ThPP  (intracellular)
   Genes: YpsIP31758_3363 or YpsIP31758_0154 or YpsIP31758_0155 or YpsIP31758_1838 or YpsIP31758_1839 or YpsIP31758_3400 or YpsIP31758_3401 or YpsIP31758_0135 or YpsIP31758_3360 or YpsIP31758_3362 or MetaCyc_GH71_2677_MONOMER or MetaCyc_GH71_3451_MONOMER

5. ATP:oxaloacetate carboxy-lyase (transphosphorylating;phosphoenolpyruvate-forming), EC 4.1.1.49
   CO(2) + ADP + phosphoenolpyruvate ⇌ ATP + oxaloacetate  (intracellular)
   Genes: YpsIP31758_3978 or YpsIP31758_0125 or MetaCyc_GH71_4083_MONOMER

6. (S)-malate:NAD+ oxidoreductase, EC 1.1.1.299, 1.1.1.37, 1.1.1.38
   H(+) + NADH(2-) + oxaloacetate ⇌ NAD(+) + (S)-malate  (intracellular)
   Genes: YpsIP31758_3616 or MetaCyc_GH71_3710_MONOMER

7. (S)-malate hydro-lyase (fumarate-forming), EC 4.2.1.2
   H2O + fumarate(2-) ⇌ (S)-malate  (intracellular)
   Genes: YpsIP31758_1873 or YpsIP31758_3271 or MetaCyc_GH71_1918_MONOMER or MetaCyc_GH71_3359_MONOMER

8. (S)-malate:NAD+ oxidoreductase (decarboxylating), EC 1.1.1.38, 1.1.1.39, 1.1.1.40, 4.1.1.3
   NAD(+) + (S)-malate ⇌ NADH(2-) + CO(2) + pyruvate  (intracellular)
   Genes: YpsIP31758_2463 or YpsIP31758_1277 or MetaCyc_GH71_2520_MONOMER

9. phosphate:oxaloacetate carboxy-lyase (adding phosphate;phosphoenolpyruvate-forming), EC 4.1.1.31
   H(+) + oxaloacetate + phosphate ⇌ CO(2) + H2O + phosphoenolpyruvate  (intracellular)
   Genes: YpsIP31758_0125 or YpsIP31758_3978

10. (S)-Malate:NADP+ oxidoreductase(oxaloacetate-decarboxylating), EC 1.1.1.38, 1.1.1.39, 1.1.1.40, 4.1.1.3
   CO(2) + pyruvate + NADPH ⇌ NADP(+) + (S)-malate  (intracellular)
   Genes: YpsIP31758_1277 or MetaCyc_GH71_2520_MONOMER or MetaCyc_GH71_1310_MONOMER

11. acetyl-CoA:glyoxylate C-acetyltransferase (thioester-hydrolysing, carboxymethyl-forming), EC 2.3.3.9, 4.1.3.2
   H2O + acetyl-CoA(4-) + glyoxylate ⇌ H(+) + CoA + (S)-malate  (intracellular)
   Genes: YpsIP31758_0294 or MetaCyc_GH71_308_MONOMER

12. (S)-Lactate:oxaloacetate oxidoreductase, EC 1.1.99.7
   pyruvate + (S)-malate ⇌ (S)-lactate + oxaloacetate  (intracellular)
   Genes: YpsIP31758_2409

13. (S)-Lactate:ferricytochrome-c 2-oxidoreductase, EC 1.1.2.3
   2 H(+) + pyruvate + 2 ferrocytochrome c ⇌ (S)-lactate + 2 ferricytochrome c  (intracellular)
   Genes: YpsIP31758_2409

14. (S)-Lactate:NAD+ oxidoreductase, EC 1.1.1.27
   H(+) + NADH(2-) + pyruvate ⇌ (S)-lactate + NAD(+)  (intracellular)
   Genes: YpsIP31758_2409 or MetaCyc_GH71_3710_MONOMER

15. (S)-lactaldehyde:NAD+ oxidoreductase, EC 1.2.1.-, 1.2.1.21, 1.2.1.22
   H2O + (S)-lactaldehyde + NAD(+) ⇌ 2 H(+) + NADH(2-) + (S)-lactate  (intracellular)
   Genes: MetaCyc_GH71_436_MONOMER

16. Acetaldehyde:NAD+ oxidoreductase, EC 1.17.1.4, 1.2.1.18, 1.2.1.19, 1.2.1.21, 1.2.1.22, 1.2.1.24, 1.2.1.28, 1.2.1.3, 1.2.1.31, 1.2.1.32, 1.2.1.36, 1.2.1.39, 1.2.1.41, 1.2.1.46, 1.2.1.47, 1.2.1.48, 1.2.1.5, 1.2.1.69, 1.2.1.8, 1.5.1.12
   H2O + acetaldehyde + NAD(+) ⇌ 2 H(+) + NADH(2-) + acetate  (intracellular)
   Genes: YpsIP31758_1862 or MetaCyc_GH71_1907_MONOMER

17. ATP:acetate phosphotransferase, EC 2.7.2.1, 2.7.2.15
   acetyl phosphate(2-) + ADP ⇌ acetate + ATP  (intracellular)
   Genes: YpsIP31758_1443 or MetaCyc_GH71_1483_MONOMER

18. pyruvate:ubiquinone oxidoreductase, EC 1.2.5.1
   H2O + pyruvate + Ubiquinone ⇌ CO(2) + acetate + Ubiquinol  (intracellular)
   Genes: YpsIP31758_2619

19. ATP:acetate adenylyltransferase, EC 6.2.1.1
   H(+) + acetate + ATP ⇌ diphosphate(3-) + acetyl AMP  (intracellular)
   Genes: YpsIP31758_3835

20. acetyl adenylate:CoA acetyltransferase, EC 6.2.1.1
   H(+) + AMP + acetyl-CoA(4-) ⇌ CoA + acetyl AMP  (intracellular)
   Genes: YpsIP31758_3835

21. diphosphate:acetate phosphotransferase, EC 2.7.2.12
   acetyl phosphate(2-) + phosphate ⇌ diphosphate(3-) + acetate  (intracellular)
   Genes: YpsIP31758_1443

22. Acetaldehyde:NADP+ oxidoreductase, EC 1.2.1.3, 1.2.1.4, 1.2.1.5
   H2O + NADP(+) + acetaldehyde ⇌ 2 H(+) + acetate + NADPH  (intracellular)
   Genes: YpsIP31758_1862

23. Acetyl phosphate phosphohydrolase, EC 3.6.1.7
   H2O + acetyl phosphate(2-) ⇌ H(+) + acetate + phosphate  (intracellular)
   Genes: YpsIP31758_2530

24. Acetate:CoA ligase (ADP-forming), EC 6.2.1.13
   CoA + acetate + ATP ⇌ acetyl-CoA(4-) + ADP + phosphate  (intracellular)
   Genes: YpsIP31758_3835 or MetaCyc_GH71_3286_MONOMER

25. acetyl-CoA:3-methyl-2-oxobutanoate C-acetyltransferase (thioester-hydrolysing, carboxymethyl-forming), EC 2.3.3.13, 4.1.3.12
   H2O + acetyl-CoA(4-) + 3-methyl-2-oxobutanoate ⇌ H(+) + CoA + (2S)-2-isopropylmalate(2-)  (intracellular)
   Genes: YpsIP31758_3405 or MetaCyc_GH71_3492_MONOMER

26. acetaldehyde:NAD+ oxidoreductase (CoA-acetylating), EC 1.2.1.10
   H(+) + NADH(2-) + acetyl-CoA(4-) ⇌ CoA + acetaldehyde + NAD(+)  (intracellular)
   Genes: YpsIP31758_1963 or MetaCyc_GH71_2008_MONOMER

27. enzyme N6-(dihydrolipoyl)lysine:NAD+ oxidoreductase, EC 1.8.1.4
   H(+) + NADH(2-) + Enzyme N6-(lipoyl)lysine ⇌ dihydrolipoylprotein + NAD(+)  (intracellular)
   Genes: YpsIP31758_0135 or YpsIP31758_3360 or YpsIP31758_2880 or YpsIP31758_2881 or YpsIP31758_3362 or YpsIP31758_3363

28. (R)-Lactate:NAD+ oxidoreductase, EC 1.1.1.28
   H(+) + NADH(2-) + pyruvate ⇌ (R)-lactate + NAD(+)  (intracellular)
   Genes: YpsIP31758_1808 or YpsIP31758_2805 or MetaCyc_GH71_1853_MONOMER or MetaCyc_GH71_2868_MONOMER

29. (R)-S-Lactoylglutathione hydrolase, EC 3.1.2.6
   H(+) + (R)-lactate + glutathione ⇌ (R)-S-lactoylglutathionate(1-) + H2O  (intracellular)
   Genes: YpsIP31758_1052 or MetaCyc_GH71_2531_MONOMER

30. (R)-S-Lactoylglutathione methylglyoxal-lyase (isomerizing), EC 4.4.1.5
   methylglyoxal + glutathione ⇌ (R)-S-lactoylglutathionate(1-)  (intracellular)
   Genes: YpsIP31758_1760 or MetaCyc_GH71_1804_MONOMER

31. (R)-Lactaldehyde:NAD+ 2-oxidoreductase, EC 1.2.1.21, 1.2.1.23
   H2O + NAD(+) + (R)-lactaldehyde ⇌ 2 H(+) + NADH(2-) + (R)-lactate  (intracellular)

32. Acetyl-CoA:formate C-acetyltransferase, EC 1.97.1.4, 2.3.1.54
   CoA + pyruvate ⇌ acetyl-CoA(4-) + formate  (intracellular)
   Genes: YpsIP31758_2589 or YpsIP31758_0135 or YpsIP31758_3360 or YpsIP31758_3362 or YpsIP31758_3363 or MetaCyc_GH71_2647_MONOMER

33. Acetyl-CoA:carbon-dioxide ligase (ADP-forming), EC 6.4.1.2
   H(+) + malonyl-CoA(5-) + ADP + phosphate ⇌ acetyl-CoA(4-) + ATP + bicarbonate  (intracellular)
   Genes: YpsIP31758_0391 or YpsIP31758_0392 or YpsIP31758_1029 or YpsIP31758_1422

34. pyruvate:ferredoxin 2-oxidoreductase (CoA-acetylating), EC 1.2.7.-, 1.2.7.1
   H(+) + CO(2) + reduced ferredoxin + acetyl-CoA(4-) ⇌ CoA + oxidized ferredoxin + pyruvate  (intracellular)
   Genes: YpsIP31758_0135 or YpsIP31758_2589 or YpsIP31758_3360 or YpsIP31758_3362 or YpsIP31758_3363 or YpsIP31758_1803 or MetaCyc_GH71_1848_MONOMER

35. ATP:pyruvate 2-O-phosphotransferase, EC 2.7.1.40
   pyruvate + ATP ⇌ H(+) + ADP + phosphoenolpyruvate  (intracellular)
   Genes: YpsIP31758_1749 or YpsIP31758_2024 or YpsIP31758_1182 or YpsIP31758_1737 or MetaCyc_GH71_1790_MONOMER or MetaCyc_GH71_2069_MONOMER

36. ATP:pyruvate,water phosphotransferase, EC 2.7.9.2
   H2O + pyruvate + ATP ⇌ 2 H(+) + AMP + phosphoenolpyruvate + phosphate  (intracellular)
   Genes: YpsIP31758_1737 or YpsIP31758_1749 or YpsIP31758_2024 or MetaCyc_GH71_1777_MONOMER

37. NTP:pyruvate O2-phosphotransferase, EC 2.7.1.40
   pyruvate + ribonucleoside triphosphate ⇌ ribonucleoside diphosphate + phosphoenolpyruvate  (intracellular)
   Genes: YpsIP31758_1749 or YpsIP31758_2024 or YpsIP31758_1737

38. GTP:oxaloacetate carboxy-lyase (adding GTP;phosphoenolpyruvate-forming), EC 4.1.1.32
   H(+) + oxaloacetate + GTP ⇌ CO(2) + GDP(2-) + phosphoenolpyruvate  (intracellular)
   Genes: YpsIP31758_0125 or YpsIP31758_3978

39. ITP:oxaloacetate carboxy-lyase (adding ITP; phosphoenolpyruvate-forming), EC 4.1.1.32, 4.1.1.49
   H(+) + CO(2) + phosphoenolpyruvate + IDP ⇌ ITP(3-) + oxaloacetate  (intracellular)
   Genes: YpsIP31758_0125 or YpsIP31758_3978

40. (S)-malate:NADP+ oxidoreductase, EC 1.1.1.299, 1.1.1.82
   H(+) + oxaloacetate + NADPH ⇌ NADP(+) + (S)-malate  (intracellular)
   Genes: YpsIP31758_3616 or MetaCyc_GH71_2520_MONOMER

41. Succinate:ubiquinone oxidoreductase, EC 1.3.5.1
   succinate(2-) + Ubiquinone ⇌ Ubiquinol + fumarate(2-)  (intracellular)
   Genes: YpsIP31758_2882 or YpsIP31758_2883 or YpsIP31758_2884 or YpsIP31758_2885 or YpsIP31758_3667 or YpsIP31758_3668 or YpsIP31758_3669 or YpsIP31758_3670